bin_003 (David-Lee86/min-com-choc): fatty acid beta-oxidation I
Organism: an organism or community that the file does not name
7 reactions and 9 genes.

1. 2,3,4-saturated fatty acyl-CoA synthetase
   a 2,3,4-saturated fatty acid + CoA + ATP → a 2,3,4-saturated fatty acyl CoA + diphosphate + AMP  (cytosol)
   Genes: bin_003_contig3_135232_136971_-

2. acyl-CoA dehydrogenase
   a 2,3,4-saturated fatty acyl CoA + an oxidized electron-transfer flavoprotein + H+ → a (2E)-2-enoyl-CoA + a reduced electron-transfer flavoprotein  (cytosol)
   Genes: (bin_003_contig10_453889_456333_+) or (bin_003_contig13_60701_62329_+)

3. (3S)-3-hydroxyacyl-CoA hydro-lyase
   a (2E)-2-enoyl-CoA + H2O → a 2,3,4-saturated (3S)-3-hydroxyacyl-CoA  (cytosol)
   Genes: (bin_003_contig7_7432_8604_+) or (bin_003_contig1_269919_271229_+) or (bin_003_contig7_6422_7435_+) or (bin_003_contig1_271229_273358_+)

4. (S)-3-hydroxyacyl-CoA:NAD+ oxidoreductase
   a 2,3,4-saturated (3S)-3-hydroxyacyl-CoA + NAD+ → a 2,3,4-saturated 3-oxoacyl-CoA + NADH + H+  (cytosol)
   Genes: (bin_003_contig7_7432_8604_+) or (bin_003_contig1_269919_271229_+) or (bin_003_contig7_6422_7435_+) or (bin_003_contig1_271229_273358_+)

5. acetyl-CoA C-acyltransferase
   a 2,3,4-saturated 3-oxoacyl-CoA + CoA → a 2,3,4-saturated fatty acyl CoA + acetyl-CoA  (cytosol)
   Genes: (bin_003_contig7_8615_9778_+) or (bin_003_contig1_269919_271229_+) or (bin_003_contig4_55346_56914_-)

6. 3-hydroxybutyryl-CoA epimerase
   a 2,3,4-saturated (3R)-3-hydroxyacyl-CoA ⇌ a 2,3,4-saturated (3S)-3-hydroxyacyl-CoA  (cytosol)
   Genes: (bin_003_contig7_7432_8604_+) or (bin_003_contig7_6422_7435_+) or (bin_003_contig1_271229_273358_+)

7. Acetylene-allene isomerase
   a (3Z)-alk-3-enoyl-CoA → a (2E)-2-enoyl-CoA  (cytosol)
   Genes: (bin_003_contig7_7432_8604_+) or (bin_003_contig7_6422_7435_+)